One subsystem of SRR9222419.asm1 (Gibbons-Lab/2021_microbiome_course_data), a genome-scale metabolic model of an organism or community that the file does not name: 8 reactions and 5 genes.
The model file names no subsystems; reactions are grouped by the subsystem or pathway that their identifiers have in BiGG, VMH, KEGG or MetaCyc, so a group may be only a fragment of its pathway.

reaction | equation | compartment | EC | gene rule | PMID
Transport by Glut-5 Transporter into Extracellular Space | D-Glucarate [extracellular space] <-> D-Glucarate [cytosol] | several | - | - | -
Glycerate kinase | ATP + (R)-Glycerate -> 3-Phospho-D-glycerate + ADP + H+ | cytosol | - | k141_173_2 | -
Glycerophosphodiester phosphodiesterase (Glycerophosphocholine) | Sn-Glycero-3-phosphocholine + H2O -> Choline + Glycerol 3-phosphate + H+ | extracellular space | - | k141_3_20 or k141_421_25 | -
Glycerophosphodiester phosphodiesterase (Glycerophosphoethanolamine) | Glycerophosphoglycerol + H2O -> Glycerol 3-phosphate + Glycerol + H+ | extracellular space | - | k141_3_20 or k141_421_25 | -
Glycerophosphodiester phosphodiesterase (Glycerophosphoserine) | Glycerophosphoserine + H2O -> Glycerol 3-phosphate + H+ + L-Serine | extracellular space | - | k141_3_20 or k141_421_25 | -
Glycerophosphodiester phosphodiesterase (Glycerophosphoglycerol) | Glycerophosphoglycerol [extracellular space] + H2O [cytosol] -> Glycerol 3-phosphate [cytosol] + Glycerol [cytosol] + H+ [cytosol] | several | - | k141_3_20 or k141_421_25 | -
Glycerol kinase (reversible) | ATP + Glycerol -> ADP + Glycerol 3-phosphate + H+ | cytosol | - | k141_196_76 | -
NAD diphosphatase, peroxisomal | H2O + NAD+ <-> AMP + NMN + 2 H+ | cytosol | - | k141_69_7 | -

Genes: k141_173_2, k141_196_76, k141_3_20, k141_421_25, k141_69_7

Subsystem: Lipid Metabolism